One subsystem of KBase model GCF_000014705.1, a genome-scale metabolic model of Shewanella frigidimarina NCIMB 400: 3 reactions and 3 genes.
The model file names no subsystems; reactions are grouped by the subsystem or pathway that their identifiers have in BiGG, VMH, KEGG or MetaCyc, so a group may be only a fragment of its pathway.

reaction | equation | compartment | EC | gene rule | PMID
6-Carboxyhexanoyl-CoA:L-alanine C-carboxyhexanoyltransferase (decarboxylating) | L-Alanine + H+ + Pimeloyl-CoA => CoA + CO2 + 8-Amino-7-oxononanoate | cytosol | 2.3.1.47 | SFRI_RS07595 | -
S-Adenosyl-L-methionine:8-amino-7-oxononanoate aminotransferase | S-Adenosyl-L-methionine + 8-Amino-7-oxononanoate <=> 7-8-Diaminononanoate + S-Adenosyl-4-methylthio-2-oxobutanoate | cytosol | 2.6.1.62 | bioA | -
7,8-Diaminononanoate:carbon-dioxide cyclo-ligase | ATP + CO2 + 7-8-Diaminononanoate => ADP + Phosphate + 3 H+ + Dethiobiotin | cytosol | 6.3.3.3 | bioD | -

Genes: bioA, bioD, SFRI_RS07595

Subsystem: Biotin metabolism